One subsystem of Mus musculus (BaloniLab/iMiceBrain), a genome-scale metabolic model of Mus musculus: 77 reactions and 11 genes.

1. Acgagbside hs intracellular transport
   Alpha-GalNac-Globoside [cytoplasm] <=> Alpha-GalNac-Globoside [Golgi]
   MetaNetX MNXR95231

2. N-acetyl-galactosamine intracellular transport
   N-Acetyl-D-Galactosamine [Golgi] <=> N-Acetyl-D-Galactosamine [cytoplasm]
   MetaNetX MNXR95244

3. Acgbgbside hs intracellular transport
   Beta-GalNac-Globoside [cytoplasm] <=> Beta-GalNac-Globoside [Golgi]
   MetaNetX MNXR95254

4. Acn13acngalgbside hs intracellular transport
   Sialyl-(1,3)-Sialyl-(2,6)-Galactosylgloboside [cytoplasm] <=> Sialyl-(1,3)-Sialyl-(2,6)-Galactosylgloboside [Golgi]
   MetaNetX MNXR95280

5. Acn23acngalgbside intracellular transport
   Salyl-(2,3)-Sialyl-(2,6)-Galactosylgloboside [cytoplasm] <=> Salyl-(2,3)-Sialyl-(2,6)-Galactosylgloboside [Golgi]
   MetaNetX MNXR95282

6. Blood group intracellular transport
   3',8'-LD1 [Golgi] <=> 3',8'-LD1 [cytoplasm]
   MetaNetX MNXR95284

7. Acnacngalgbside hs intracellular transport
   Disialyl-Galactosylgloboside [cytoplasm] <=> Disialyl-Galactosylgloboside [Golgi]
   MetaNetX MNXR95286

8. Blood group intracellular transport
   Vi3Neuac-Nlc6Cer [Golgi] <=> Vi3Neuac-Nlc6Cer [cytoplasm]
   MetaNetX MNXR95293

9. Acetate transport, Golgi apparatus
   Acetate [cytoplasm] <=> Acetate [Golgi]
   Rhea 27814, 27815; MetaNetX MNXR95431

10. Ceramide transport protein
   N-Acylsphingosine [cytoplasm] <=> N-Acylsphingosine [Golgi]
   Genes: Cert1
   MetaNetX MNXR96644

11. Choline phosphate intracellular transport
   Choline Phosphate [cytoplasm] <=> Choline Phosphate [Golgi]
   MetaNetX MNXR96703

12. Choline intracellular transport
   Choline [Golgi] <=> Choline [cytoplasm]
   Rhea 32751, 32752; MetaNetX MNXR96693

13. CMP-Sia Golgi transport via CMP antiport
   Cytidine 5'-Monophosphate [Golgi] + Cytidine-5'-Monophosphate-N-Acetyl-Beta-Neuraminate [cytoplasm] <=> Cytidine 5'-Monophosphate [cytoplasm] + Cytidine-5'-Monophosphate-N-Acetyl-Beta-Neuraminate [Golgi]
   Genes: Slc35a1
   MetaNetX MNXR96801

14. CO2 Golgi transport
   Carbon Dioxide [cytoplasm] <=> Carbon Dioxide [Golgi]
   MetaNetX MNXR96810

15. CoA transport in Golgi via diffusion
   Coenzyme A [cytoplasm] <=> Coenzyme A [Golgi]
   MetaNetX MNXR96815

16. Digalsgalside hs intracellular transport
   Digalactosylceramidesulfate [cytoplasm] <=> Digalactosylceramidesulfate [Golgi]
   MetaNetX MNXR97459

17. Digalside hs intracellular transport
   Digalactosylceramide [cytoplasm] <=> Digalactosylceramide [Golgi]
   MetaNetX MNXR97461

18. F1alpha transport (from golgi to lysosome)
   F1Alpha [Golgi] <=> F1Alpha [lysosome]
   MetaNetX MNXR99060

19. Blood group intracellular transport
   Iii3Fuc-Nlc6Cer [Golgi] <=> Iii3Fuc-Nlc6Cer [cytoplasm]
   MetaNetX MNXR99674

20. Blood group intracellular transport
   Lea Glycolipid [Golgi] <=> Lea Glycolipid [cytoplasm]
   MetaNetX MNXR99676

21. Blood group intracellular transport
   Iv3-A-Neuac,Iii3-A-Fuc-Nlc4Cer [Golgi] <=> Iv3-A-Neuac,Iii3-A-Fuc-Nlc4Cer [cytoplasm]
   MetaNetX MNXR99680

22. Blood group intracellular transport
   Iv3-A-Neu5Ac,Iii4-A-Fuc-Lc4Cer [Golgi] <=> Iv3-A-Neu5Ac,Iii4-A-Fuc-Lc4Cer [cytoplasm]
   MetaNetX MNXR99682

23. Blood group intracellular transport
   Ley Glycolipid [Golgi] <=> Ley Glycolipid [cytoplasm]
   MetaNetX MNXR99686

24. Blood group intracellular transport
   V3Fuc,Iii3Fuc-Nlc6Cer [Golgi] <=> V3Fuc,Iii3Fuc-Nlc6Cer [cytoplasm]
   MetaNetX MNXR99688

25. Blood group intracellular transport
   (Gal)4 (Glc)1 (GlcNac)3 (LFuc)3 (Cer)1 [Golgi] <=> (Gal)4 (Glc)1 (GlcNac)3 (LFuc)3 (Cer)1 [cytoplasm]
   MetaNetX MNXR99690

26. Blood group intracellular transport
   (Gal)3 (Glc)1 (GlcNac)2 (LFuc)3 (Cer)1 [Golgi] <=> (Gal)3 (Glc)1 (GlcNac)2 (LFuc)3 (Cer)1 [cytoplasm]
   MetaNetX MNXR99692

27. Blood group intracellular transport
   Lacto-N-Fucopentaosyl Iii Ceramide [Golgi] <=> Lacto-N-Fucopentaosyl Iii Ceramide [cytoplasm]
   MetaNetX MNXR99696

28. Fucgalgbside hs intracellular transport
   Fucosyl Galactosylgloboside [cytoplasm] <=> Fucosyl Galactosylgloboside [Golgi]
   MetaNetX MNXR99700

29. Blood group intracellular transport
   (Gal)6 (Glc)1 (GlcNac)3 (LFuc)2 (Cer)1 [Golgi] <=> (Gal)6 (Glc)1 (GlcNac)3 (LFuc)2 (Cer)1 [cytoplasm]
   MetaNetX MNXR99970

30. Galgluside hs intracellular transport
   Galactosyl Glucosyl Ceramide [cytoplasm] <=> Galactosyl Glucosyl Ceramide [Golgi]
   MetaNetX MNXR99974

31. Galactocerebroside intracellular transport
   D-Galactosyl-N-Acylsphingosine [cytoplasm] <=> D-Galactosyl-N-Acylsphingosine [Golgi]
   MetaNetX MNXR100012

32. Gd1b2 hs intracellular transport
   Gd1Beta [cytoplasm] <=> Gd1Beta [Golgi]
   MetaNetX MNXR100079

33. Gd1c hs  intracellular transport
   Gd1C [cytoplasm] <=> Gd1C [Golgi]
   MetaNetX MNXR100081

34. GDP intracellular transport
   Guanosine-5'-Diphosphate [cytoplasm] <=> Guanosine-5'-Diphosphate [Golgi]
   MetaNetX MNXR100096

35. Glucose transport, Golgi apparatus
   D-Glucose [cytoplasm] <=> D-Glucose [Golgi]
   Genes: Slc2a1
   MetaNetX MNXR100188

36. Gp1calpha hs intracellular transport
   Gp1C Alpha [cytoplasm] <=> Gp1C Alpha [Golgi]
   MetaNetX MNXR100394

37. Gp1c hs intracellular transport
   Gp1C [cytoplasm] <=> Gp1C [Golgi]
   MetaNetX MNXR100396

38. Gq1balpha hs intracellular transport
   Gq1Balpha [cytoplasm] <=> Gq1Balpha [Golgi]
   MetaNetX MNXR100424

39. Gq1b hs intracellular transport
   Gq1B [cytoplasm] <=> Gq1B [Golgi]
   MetaNetX MNXR100426

40. Gt1a hs intracellular transport
   Gt1A [cytoplasm] <=> Gt1A [Golgi]
   MetaNetX MNXR100439

41. H2O transport, Golgi apparatus
   Water [cytoplasm] <=> Water [Golgi]
   Rhea 29667, 29668; MetaNetX MNXR98641

42. Proton transport, Golgi
   Proton [Golgi] <=> Proton [cytoplasm]
   Rhea 34979, 34980; MetaNetX MNXR100765

43. Oagd3 hs intracellular transport
   9-O-Acetylated Gd3 [cytoplasm] <=> 9-O-Acetylated Gd3 [Golgi]
   MetaNetX MNXR102104

44. Oagt3 hs intracellular transport
   9-O-Acetylated Gt3 [cytoplasm] <=> 9-O-Acetylated Gt3 [Golgi]
   MetaNetX MNXR102106

45. Phosphatidate scramblase
   Phosphatidate [cytoplasm] <=> Phosphatidate [Golgi]
   MetaNetX MNXR102388

46. 3'-Phosphoadenylyl sufate Golgi transport
   3'-Phosphoadenylyl Sulfate [cytoplasm] <=> 3'-Phosphoadenylyl Sulfate [Golgi]
   Genes: Slc35b2
   MetaNetX MNXR102380

47. Adenosine 3',5'-bisphosphate Golgi transport
   Adenosine 3,5-Bismonophosphate [Golgi] => Adenosine 3,5-Bismonophosphate [cytoplasm]
   MetaNetX MNXR102382

48. Phosphatidylcholine scramblase
   Phosphatidylcholine [cytoplasm] <=> Phosphatidylcholine [Golgi]
   MetaNetX MNXR102409

49. Phosphate transport, Golgi apparatus
   Orthophosphate [Golgi] => Orthophosphate [cytoplasm]
   Rhea 32823, 32824; MetaNetX MNXR102871

50. Ser FSLASH Thrtg
   Protein-Linked Serine Or Threonine Residue (O-Glycosylation Site) [Golgi] <=> Protein-Linked Serine Or Threonine Residue (O-Glycosylation Site) [lysosome]
   MetaNetX MNXR104656

51. Sgalside hs intracellular transport
   Sulfatide Galactocerebroside [cytoplasm] <=> Sulfatide Galactocerebroside [Golgi]
   MetaNetX MNXR104359

52. Sphingomyelin intracellular transport
   Sphingomyelin [cytoplasm] <=> Sphingomyelin [Golgi]
   MetaNetX MNXR104488

53. Xyl-L-Ser (protein) transport from endoplasmic reticulum to Golgi apparatus
   Xyl-L-Ser (Protein) [endoplasmic_reticulum] => Xyl-L-Ser (Protein) [Golgi]
   MetaNetX MNXR105244

54. Diacylglycerol Golgi Export
   Diglyceride [Golgi] => Diglyceride [cytoplasm]

55. Phytoceramide Transport, Golgi Apparatus
   Phytoceramide [cytoplasm] => Phytoceramide [Golgi]

56. Sphinganine Intracellular Transport
   Sphinganine [cytoplasm] <=> Sphinganine [Golgi]

57. Sphingosine Intracellular Transport
   Sphingosine [cytoplasm] <=> Sphingosine [Golgi]

58. Dihydroceramide Transport, Golgi Apparatus
   Dihydroceramide [cytoplasm] => Dihydroceramide [Golgi]

59. Phytosphingosine Transport, from Golgi to Cytosol (Flippase?)
   Phytosphingosine [Golgi] => Phytosphingosine [cytoplasm]

60. Fatty Acid Intracellular Transport
   R Total [cytoplasm] <=> R Total [Golgi]

61. Transport of Gd1A
   N-Acetylneuraminosyl-D-Galactosyl-N-Acetyl-D-Galactosaminyl-(N-Acetylneuraminosyl)-D-Galactosyl-D-Glucosylceramide Dianion [Golgi] => N-Acetylneuraminosyl-D-Galactosyl-N-Acetyl-D-Galactosaminyl-(N-Acetylneuraminosyl)-D-Galactosyl-D-Glucosylceramide Dianion [cytoplasm]

62. ADP/ATP Transporter, Golgi
   Adenosine Triphosphate [cytoplasm] + Adenosine Diphosphate [Golgi] => Adenosine Diphosphate [cytoplasm] + Adenosine Triphosphate [Golgi]

63. HMR 7182
   (Gal)1 (GalNAc)1 (GlcNAc)1 (Ser/Thr)1 [Golgi] => (Gal)1 (GalNAc)1 (GlcNAc)1 (Ser/Thr)1 [extracellular]

64. HMR 7330
   (GlcNAc)7 (Man)3 (Asn)1 [Golgi] => (GlcNAc)7 (Man)3 (Asn)1 [extracellular]

65. HMR 8084
   3,5-Cyclic Guanosine Monophosphate [cytoplasm] <=> 3,5-Cyclic Guanosine Monophosphate [Golgi]

66. HMR 8086
   3,5-Cyclic Adenosine Monophosphate [cytoplasm] <=> 3,5-Cyclic Adenosine Monophosphate [Golgi]

67. HMR 9665
   Adenosine Monophosphate [Golgi] <=> Adenosine Monophosphate [cytoplasm]

68. HMR 9667
   ((N-Acetyl-D-Glucosaminyl)5-(Alpha-D-Mannosyl)2-Beta-D-Mannosyl-Diacetylchitobiosyl)-L-Asparagine (Protein) [Golgi] <=> ((N-Acetyl-D-Glucosaminyl)5-(Alpha-D-Mannosyl)2-Beta-D-Mannosyl-Diacetylchitobiosyl)-L-Asparagine (Protein) [cytoplasm]

69. Cholesterol efflux (ATP depedent), golgi
   Water [cytoplasm] + Adenosine Triphosphate [cytoplasm] + Cholesterol [Golgi] => Adenosine Diphosphate [cytoplasm] + Proton [cytoplasm] + Orthophosphate [cytoplasm] + Cholesterol [cytoplasm]
   Genes: Abca1
   Rhea 39051, 39052; MetaNetX MNXR96714

70. HMR 1916
   Cholesterol [cytoplasm] <=> Cholesterol [Golgi]
   Genes: Hdlbp or Npc1

71. GDPFuc Golgi transport via CMP antiport
   Guanosine-5'-Diphosphate-L-Fucose [cytoplasm] + Guanosine-5'-Monophosphate [Golgi] <=> Guanosine-5'-Diphosphate-L-Fucose [Golgi] + Guanosine-5'-Monophosphate [cytoplasm]
   Genes: Slc35c1
   MetaNetX MNXR100089

72. GMP transport (Golgi)
   Guanosine-5'-Monophosphate [cytoplasm] <=> Guanosine-5'-Monophosphate [Golgi]
   MetaNetX MNXR100386

73. UDP-Gal Golgi transport via CMP antiport
   Uridine-5'-Diphosphate-D-Galactose [cytoplasm] + Uridine-5'-Monophosphate [Golgi] <=> Uridine-5'-Diphosphate-D-Galactose [Golgi] + Uridine-5'-Monophosphate [cytoplasm]
   Genes: Slc35a2
   MetaNetX MNXR105062

74. UDPGlcA Golgi transport via UMP antiport
   Uridine-5'-Diphosphate-Glucuronate [Golgi] + Uridine-5'-Monophosphate [cytoplasm] <=> Uridine-5'-Diphosphate-Glucuronate [cytoplasm] + Uridine-5'-Monophosphate [Golgi]
   MetaNetX MNXR105065

75. UDP-Xyl Golgi transport via CMP antiport
   Uridine-5'-Monophosphate [Golgi] + Uridine-5'-Diphosphate-Alpha-D-Xylose [cytoplasm] <=> Uridine-5'-Monophosphate [cytoplasm] + Uridine-5'-Diphosphate-Alpha-D-Xylose [Golgi]
   Genes: Slc35b4
   MetaNetX MNXR105075

76. UDP-GalNAc Golgi transport via CMP antiport
   Uridine-5'-Monophosphate [Golgi] + Uridine-5'-Diphosphate-N-Acetyl-D-Galactosamine [cytoplasm] <=> Uridine-5'-Diphosphate-N-Acetyl-D-Galactosamine [Golgi] + Uridine-5'-Monophosphate [cytoplasm]
   Genes: Slc35a2
   MetaNetX MNXR105081

77. UDP-GlcNAc Golgi transport via CMP antiport
   Uridine-5'-Diphosphate-N-Acetyl-Alpha-D-Glucosamine [cytoplasm] + Uridine-5'-Monophosphate [Golgi] <=> Uridine-5'-Diphosphate-N-Acetyl-Alpha-D-Glucosamine [Golgi] + Uridine-5'-Monophosphate [cytoplasm]
   Genes: Slc35d2
   MetaNetX MNXR105086

Genes: Cert1, Abca1, Slc35a1, Slc35c1, Slc2a1, Slc35b2, Slc35a2, Slc35b4, Slc35d2, Hdlbp, Npc1

Subsystem: Transport, golgi apparatus